# Nucleotide metabolism - Chryseobacterium lactis
KEGG pathway clac01232
Organism: Chryseobacterium lactis (Prokaryotes > Bacteria > Bacteroidota > Chryseobacterium)
Derived from the reference map by orthology, which does not show that the pathway is active here.
Class: Pathway map

Deoxyribonucleotide biosynthesis, ADP/GDP/CDP/UDP => dATP/dGTP/dCTP/dUTP (module M00053, complete in this genome):
(1) ADP => dADP. dADP + Thioredoxin disulfide + H2O <=> Thioredoxin + ADP (R02017, EC 1.17.4.1). Catalysed by ribonucleoside-diphosphate reductase alpha chain: EG342_00165; ribonucleoside-diphosphate reductase beta chain: EG342_00150.
(2) dADP <=> dATP. ATP + dADP <=> ADP + dATP (R01137, EC 2.7.4.6). Catalysed by nucleoside-diphosphate kinase: EG342_16150.
(3) New starting compound: GDP => dGDP. dGDP + Thioredoxin disulfide + H2O <=> GDP + Thioredoxin (R02019, EC 1.17.4.1). Catalysed by ribonucleoside-diphosphate reductase alpha chain: EG342_00165; ribonucleoside-diphosphate reductase beta chain: EG342_00150.
(4) dGDP <=> dGTP. ATP + dGDP <=> ADP + dGTP (R01857, EC 2.7.4.6). Catalysed by nucleoside-diphosphate kinase: EG342_16150.
(5) New starting compound: CDP => dCDP. dCDP + Thioredoxin disulfide + H2O <=> Thioredoxin + CDP (R02024, EC 1.17.4.1). Catalysed by ribonucleoside-diphosphate reductase alpha chain: EG342_00165; ribonucleoside-diphosphate reductase beta chain: EG342_00150.
(6) dCDP <=> dCTP. ATP + dCDP <=> ADP + dCTP (R02326, EC 2.7.4.6). Catalysed by nucleoside-diphosphate kinase: EG342_16150.
(7) New starting compound: UDP <=> dUDP. dUDP + Thioredoxin disulfide + H2O <=> Thioredoxin + UDP (R02018, EC 1.17.4.1). Catalysed by ribonucleoside-diphosphate reductase alpha chain: EG342_00165; ribonucleoside-diphosphate reductase beta chain: EG342_00150.
(8) dUDP <=> dUTP. ATP + dUDP <=> ADP + dUTP (R02331, EC 2.7.4.6). Catalysed by nucleoside-diphosphate kinase: EG342_16150.

Guanine ribonucleotide biosynthesis, IMP => GDP,GTP (module M00050, complete in this genome):
(1) IMP => Xanthosine 5'-phosphate. IMP + NAD+ + H2O <=> Xanthosine 5'-phosphate + NADH + H+ (R01130, EC 1.1.1.205). Catalysed by IMP dehydrogenase: guaB (EG342_03155).
(2) Xanthosine 5'-phosphate => GMP. ATP + Xanthosine 5'-phosphate + Ammonia <=> AMP + Diphosphate + GMP (R01230, EC 6.3.5.2). Catalysed by GMP synthase (glutamine-hydrolysing): EG342_14610. Alternatively: ATP + Xanthosine 5'-phosphate + L-Glutamine + H2O <=> AMP + Diphosphate + GMP + L-Glutamate (R01231, EC 6.3.5.2). Catalysed by GMP synthase (glutamine-hydrolysing): EG342_14610.
(3) GMP <=> GDP. ATP + GMP <=> ADP + GDP (R00332, EC 2.7.4.8). Catalysed by guanylate kinase: EG342_01255.
(4) GDP <=> GTP. ATP + GDP <=> ADP + GTP (R00330, EC 2.7.4.6). Catalysed by nucleoside-diphosphate kinase: EG342_16150.

Pyrimidine ribonucleotide biosynthesis, UMP => UDP/UTP,CDP/CTP (module M00052, complete in this genome):
(1) UMP <=> UDP. ATP + UMP <=> ADP + UDP (R00158, EC 2.7.4.22). Catalysed by uridylate kinase: EG342_16980.
(2) UDP <=> UTP. ATP + UDP <=> ADP + UTP (R00156, EC 2.7.4.6). Catalysed by nucleoside-diphosphate kinase: EG342_16150.
(3) UTP => CTP. ATP + UTP + Ammonia <=> ADP + Orthophosphate + CTP (R00571, EC 6.3.4.2). Catalysed by CTP synthase: EG342_01790. Alternatively: ATP + UTP + L-Glutamine + H2O <=> ADP + Orthophosphate + CTP + L-Glutamate (R00573, EC 6.3.4.2). Catalysed by CTP synthase: EG342_01790.
(4) CTP <=> CDP. ATP + CDP <=> ADP + CTP (R00570, EC 2.7.4.6). Catalysed by nucleoside-diphosphate kinase: EG342_16150.

Adenine ribonucleotide biosynthesis, IMP => ADP,ATP (module M00049, complete in this genome):
(1) IMP => N6-(1,2-Dicarboxyethyl)-AMP. GTP + IMP + L-Aspartate <=> GDP + Orthophosphate + N6-(1,2-Dicarboxyethyl)-AMP (R01135, EC 6.3.4.4). Catalysed by adenylosuccinate synthase: EG342_02690, EG342_05270, EG342_12590.
(2) N6-(1,2-Dicarboxyethyl)-AMP => AMP. N6-(1,2-Dicarboxyethyl)-AMP <=> Fumarate + AMP (R01083, EC 4.3.2.2). Catalysed by adenylosuccinate lyase: EG342_21300.
(3) AMP <=> ADP. ATP + AMP <=> 2 ADP (R00127, EC 2.7.4.3). Catalysed by adenylate kinase: EG342_12560.
(4) ADP <=> ATP. ATP + NDP <=> ADP + Nucleoside triphosphate (R00331, EC 2.7.4.6). Catalysed by nucleoside-diphosphate kinase: EG342_16150.

Pyrimidine deoxyribonucleotide biosynthesis, UDP => dTTP (module M00938, partly present):
(1) UDP <=> dUDP. Reaction R02018 (EG342_00165, EG342_00150), as in step 7 of module M00053.
(2) dUDP <=> dUTP. Reaction R02331 (EG342_16150), as in step 8 of module M00053.
(3) dUTP => dUMP. Reaction R02100. No gene is listed for this step.
(4) dUMP => dTMP. dUMP + 5,10-Methylenetetrahydrofolate <=> Dihydrofolate + dTMP (R02101, EC 2.1.1.45). Catalysed by thymidylate synthase: EG342_24295.
(5) dTMP => dTDP. Reaction R02094. No gene is listed for this step.
(6) dTDP <=> dTTP. ATP + dTDP <=> ADP + dTTP (R02093, EC 2.7.4.6). Catalysed by nucleoside-diphosphate kinase: EG342_16150.

Adenine ribonucleotide degradation, AMP => Urate (module M00958, partly present):
(1) AMP => IMP. Reaction R00181. No gene is listed for this step.
(2) IMP => Inosine. IMP + H2O <=> Inosine + Orthophosphate (R01126, EC 3.1.3.5). Catalysed by 5'-nucleotidase: EG342_01430, EG342_10625; 5'/3'-nucleotidase: surE (EG342_05470).
(3) From the substrate of step 1: AMP => Adenosine. AMP + H2O <=> Adenosine + Orthophosphate (R00183, EC 3.1.3.5). Catalysed by 5'-nucleotidase: EG342_01430, EG342_10625; 5'/3'-nucleotidase: surE.
(4) Adenosine => Inosine. Adenosine + H2O <=> Inosine + Ammonia (R01560, EC 3.5.4.4). Catalysed by adenosine deaminase CECR1: EG342_22070.
(5) Inosine <=> Hypoxanthine. Inosine + Orthophosphate <=> Hypoxanthine + alpha-D-Ribose 1-phosphate (R01863, EC 2.4.2.1). Catalysed by purine-nucleoside phosphorylase: EG342_02110; purine-nucleoside phosphorylase: deoD (EG342_10265).
(6) Hypoxanthine => Xanthine. Reaction R01768 or R01769. No gene is listed for this step.
(7) Xanthine => Urate. Reaction R02103 or R02107. No gene is listed for this step.

Guanine ribonucleotide degradation, GMP => Urate (module M00959, partly present):
(1) GMP => Guanosine. GMP + H2O <=> Guanosine + Orthophosphate (R01227, EC 3.1.3.5). Catalysed by 5'-nucleotidase: EG342_01430, EG342_10625; 5'/3'-nucleotidase: surE.
(2) Guanosine <=> Guanine. Guanosine + Orthophosphate <=> Guanine + alpha-D-Ribose 1-phosphate (R02147, EC 2.4.2.1). Catalysed by purine-nucleoside phosphorylase: EG342_02110; purine-nucleoside phosphorylase: deoD.
(3) Guanine => Xanthine. Reaction R01676. No gene is listed for this step.
(4) Xanthine => Urate. Reaction R02103 or R02107. No gene is listed for this step.

Further reactions:
* Adenine <=> AMP. AMP + Diphosphate <=> Adenine + 5-Phospho-alpha-D-ribose 1-diphosphate (R00190, EC 2.4.2.7). Catalysed by adenine phosphoribosyltransferase: EG342_06235.
* Hypoxanthine => IMP. IMP + Diphosphate <=> Hypoxanthine + 5-Phospho-alpha-D-ribose 1-diphosphate (R01132, EC 2.4.2.8). Catalysed by hypoxanthine phosphoribosyltransferase: EG342_12565.
* GMP => IMP. IMP + Ammonia + NADP+ <=> GMP + NADPH + H+ (R01134, EC 1.7.1.7). Catalysed by GMP reductase: EG342_05450.
* dGTP => Deoxyguanosine. dGTP + H2O <=> Deoxyguanosine + Triphosphate (R01856, EC 3.1.5.1). Catalysed by dGTPase: EG342_20840.
* dGMP => Deoxyguanosine. dGMP + H2O <=> Deoxyguanosine + Orthophosphate (R01968, EC 3.1.3.5). Catalysed by 5'-nucleotidase: EG342_01430, EG342_10625; 5'/3'-nucleotidase: surE.
* Deoxyguanosine <=> Guanine. Deoxyguanosine + Orthophosphate <=> Guanine + 2-Deoxy-D-ribose 1-phosphate (R01969, EC 2.4.2.1). Catalysed by purine-nucleoside phosphorylase: EG342_02110; purine-nucleoside phosphorylase: deoD.
* Guanine => GMP. GMP + Diphosphate <=> Guanine + 5-Phospho-alpha-D-ribose 1-diphosphate (R01229, EC 2.4.2.8). Catalysed by hypoxanthine phosphoribosyltransferase: EG342_12565.
* dGMP <=> dGDP. ATP + dGMP <=> ADP + dGDP (R02090, EC 2.7.4.8). Catalysed by guanylate kinase: EG342_01255.
* Uracil => UMP. UMP + Diphosphate <=> Uracil + 5-Phospho-alpha-D-ribose 1-diphosphate (R00966, EC 2.4.2.9). Catalysed by uracil phosphoribosyltransferase: EG342_00840.
* UMP => Uridine. UMP + H2O <=> Uridine + Orthophosphate (R00963, EC 3.1.3.5). Catalysed by 5'-nucleotidase: EG342_01430, EG342_10625; 5'/3'-nucleotidase: surE.
* Uridine => UMP. ATP + Uridine <=> ADP + UMP (R00964, EC 2.7.1.48). Catalysed by uridine kinase: EG342_19040.
* Uridine => UMP. GTP + Uridine <=> GDP + UMP (R00968, EC 2.7.1.48). Catalysed by uridine kinase: EG342_19040.
* Uridine <=> Uracil. Uridine + Orthophosphate <=> Uracil + alpha-D-Ribose 1-phosphate (R01876, EC 2.4.2.3). Catalysed by uridine phosphorylase: EG342_16450.
* CMP => Cytidine. CMP + H2O <=> Cytidine + Orthophosphate (R00511, EC 3.1.3.5). Catalysed by 5'-nucleotidase: EG342_01430, EG342_10625; 5'/3'-nucleotidase: surE.
* Cytidine => CMP. ATP + Cytidine <=> ADP + CMP (R00513, EC 2.7.1.48). Catalysed by uridine kinase: EG342_19040.
* CMP <=> CDP. ATP + CMP <=> ADP + CDP (R00512, EC 2.7.4.25). Catalysed by CMP/dCMP kinase: EG342_16970.
* Cytidine => CMP. GTP + Cytidine <=> GDP + CMP (R00517, EC 2.7.1.48). Catalysed by uridine kinase: EG342_19040.
* Cytidine => Uridine. Cytidine + H2O <=> Uridine + Ammonia (R01878, EC 3.5.4.5). Catalysed by cytidine deaminase: EG342_02175, EG342_24480.
* dCMP => dUMP. dCMP + H2O <=> dUMP + Ammonia (R01663, EC 3.5.4.12). Catalysed by dCMP deaminase: EG342_03755.
* dUMP => Deoxyuridine. dUMP + H2O <=> Deoxyuridine + Orthophosphate (R02102, EC 3.1.3.5). Catalysed by 5'-nucleotidase: EG342_01430, EG342_10625; 5'/3'-nucleotidase: surE.
* Deoxyuridine => dUMP. ATP + Deoxyuridine <=> ADP + dUMP (R02099, EC 2.7.1.21). Catalysed by thymidine kinase: EG342_05425.
* dCMP => Deoxycytidine. dCMP + H2O <=> Deoxycytidine + Orthophosphate (R01664, EC 3.1.3.5). Catalysed by 5'-nucleotidase: EG342_01430, EG342_10625; 5'/3'-nucleotidase: surE.
* Deoxycytidine => dCMP. ATP + Deoxycytidine <=> ADP + dCMP (R01666, EC 2.7.1.74). Catalysed by deoxyadenosine/deoxycytidine kinase: EG342_21400.
* dCMP <=> dCDP. ATP + dCMP <=> ADP + dCDP (R01665, EC 2.7.4.25). Catalysed by CMP/dCMP kinase: EG342_16970.
* Deoxycytidine => Deoxyuridine. Deoxycytidine + H2O <=> Deoxyuridine + Ammonia (R02485, EC 3.5.4.5). Catalysed by cytidine deaminase: EG342_02175, EG342_24480.
* dTMP => Thymidine. dTMP + H2O <=> Thymidine + Orthophosphate (R01569, EC 3.1.3.5). Catalysed by 5'-nucleotidase: EG342_01430, EG342_10625; 5'/3'-nucleotidase: surE.
* Thymidine => dTMP. ATP + Thymidine <=> ADP + dTMP (R01567, EC 2.7.1.21). Catalysed by thymidine kinase: EG342_05425.
* dTTP => dTMP. dTTP + H2O <=> dTMP + Diphosphate (R11323, EC 3.6.1.-). Catalysed by nucleoside triphosphate pyrophosphatase: maf (EG342_05350).
* Adenosine <=> Adenine. Adenosine + Orthophosphate <=> Adenine + alpha-D-Ribose 1-phosphate (R01561, EC 2.4.2.1). Catalysed by purine-nucleoside phosphorylase: EG342_02110; purine-nucleoside phosphorylase: deoD.
* Xanthine => Xanthosine 5'-phosphate. Xanthosine 5'-phosphate + Diphosphate <=> Xanthine + 5-Phospho-alpha-D-ribose 1-diphosphate (R02142, EC 2.4.2.8). Catalysed by hypoxanthine phosphoribosyltransferase: EG342_12565.
* Xanthosine 5'-phosphate => Xanthosine. Xanthosine 5'-phosphate + H2O <=> Xanthosine + Orthophosphate (R02719, EC 3.1.3.5). Catalysed by 5'-nucleotidase: EG342_01430, EG342_10625; 5'/3'-nucleotidase: surE.
* Xanthosine <=> Xanthine. Xanthosine + Orthophosphate <=> Xanthine + alpha-D-Ribose 1-phosphate (R02297, EC 2.4.2.1). Catalysed by purine-nucleoside phosphorylase: EG342_02110; purine-nucleoside phosphorylase: deoD.
* UTP => UMP. UTP + H2O <=> UMP + Diphosphate (R00662, EC 3.6.1.-). Catalysed by nucleoside triphosphate pyrophosphatase: maf.
* CTP => CMP. CTP + H2O <=> CMP + Diphosphate (R00515, EC 3.6.1.-). Catalysed by nucleoside triphosphate pyrophosphatase: maf.
* XTP => Xanthosine 5'-phosphate. XTP + H2O <=> Xanthosine 5'-phosphate + Diphosphate (R02720, EC 3.6.1.66). Catalysed by XTP/dITP diphosphohydrolase: rdgB (EG342_13680).
* dIDP <=> dITP. ATP + dIDP <=> ADP + dITP (R03530, EC 2.7.4.6). Catalysed by nucleoside-diphosphate kinase: EG342_16150.
* dITP => 2'-Deoxyinosine 5'-phosphate. dITP + H2O <=> 2'-Deoxyinosine 5'-phosphate + Diphosphate (R03531, EC 3.6.1.66). Catalysed by XTP/dITP diphosphohydrolase: rdgB.
* 2'-Deoxyinosine 5'-phosphate => Deoxyinosine. 2'-Deoxyinosine 5'-phosphate + H2O <=> Deoxyinosine + Orthophosphate (R12958, EC 3.1.3.5). Catalysed by 5'-nucleotidase: EG342_01430, EG342_10625; 5'/3'-nucleotidase: surE.
* Deoxyinosine <=> Hypoxanthine. Deoxyinosine + Orthophosphate <=> Hypoxanthine + 2-Deoxy-D-ribose 1-phosphate (R02748, EC 2.4.2.1). Catalysed by purine-nucleoside phosphorylase: EG342_02110; purine-nucleoside phosphorylase: deoD.
* IDP <=> ITP. ATP + IDP <=> ADP + ITP (R00722, EC 2.7.4.6). Catalysed by nucleoside-diphosphate kinase: EG342_16150.
* dAMP <=> dADP. ATP + dAMP <=> ADP + dADP (R01547, EC 2.7.4.3). Catalysed by adenylate kinase: EG342_12560.
* dAMP => Deoxyadenosine. dAMP + H2O <=> Deoxyadenosine + Orthophosphate (R02088, EC 3.1.3.5). Catalysed by 5'-nucleotidase: EG342_01430, EG342_10625; 5'/3'-nucleotidase: surE.
* Deoxyadenosine => dAMP. ATP + Deoxyadenosine <=> ADP + dAMP (R02089, EC 2.7.1.76). Catalysed by deoxyadenosine/deoxycytidine kinase: EG342_21400.
* Deoxyadenosine => Deoxyinosine. Deoxyadenosine + H2O <=> Deoxyinosine + Ammonia (R02556, EC 3.5.4.4). Catalysed by adenosine deaminase CECR1: EG342_22070.
* Deoxyadenosine <=> Adenine. Deoxyadenosine + Orthophosphate <=> Adenine + 2-Deoxy-D-ribose 1-phosphate (R02557, EC 2.4.2.1). Catalysed by purine-nucleoside phosphorylase: EG342_02110; purine-nucleoside phosphorylase: deoD.

Modules complete in this genome:
* Adenine ribonucleotide biosynthesis, IMP => ADP,ATP (M00049)
* Guanine ribonucleotide biosynthesis, IMP => GDP,GTP (M00050)
* Pyrimidine ribonucleotide biosynthesis, UMP => UDP/UTP,CDP/CTP (M00052)
* Deoxyribonucleotide biosynthesis, ADP/GDP/CDP/UDP => dATP/dGTP/dCTP/dUTP (M00053)
